Model Exported from COBRA Toolbox (emilpaulitz/PCM): Water-water cycle (part 166 of 206)
Organism: an organism or community that the file does not name
4779 reactions and 70 genes.

3830. photosystem II, EC 1.10.3.9
   2 H2O, water [chloroplast] + 4 H+, proton [chloroplast] + 4 Photon [chloroplast] + 2 Plastoquinone-9 [chloroplast] + 0.00847227 prot_G00024 [chloroplast] + 0.00585607 prot_G00137 [chloroplast] + 0.00852701 prot_G00232 [chloroplast] + 0.0043989 prot_G00284 [chloroplast] + 0.00411388 prot_G00503 [chloroplast] + 0.00354605 prot_G00579 [chloroplast] + 0.0105973 prot_G00800 [chloroplast] + 0.00334461 prot_G00816 [chloroplast] + 0.00747528 prot_G01199 [chloroplast] + 0.0033811 prot_G01568 [chloroplast] + 0.0118793 prot_G01589 [chloroplast] + 0.0266649 prot_G01698 [chloroplast] + 0.0170967 prot_G01717 [chloroplast] + 0.0144323 prot_P56761 [chloroplast] + 0.00342562 prot_P56779 [chloroplast] + 0.00150243 prot_P56781 [chloroplast] + 0.0025454 prot_P56782 [chloroplast] + 0.00239724 prot_P56790 [chloroplast] + 0.00163125 prot_P60129 [chloroplast] + 0.00139477 prot_P61839 [chloroplast] + 0.00161446 prot_P62095 [chloroplast] + 0.00152104 prot_P62100 [chloroplast] + 0.00138054 prot_P62109 [chloroplast] + 0.00172321 prot_P62113 [chloroplast] => O2, oxygen [chloroplast] + 4 H+, proton [thylakoidLumen] + 2 Plastoquinol-9 [chloroplast]
   Genes: ATTanz_1_CG10300 and ATTanz_1_CG10540 and ATTanz_1_CG10940 and ATTanz_1_CG11150 and ATTanz_1_1G15490 and ATTanz_1_1G42390 and ATTanz_1_1G59910 and ATTanz_1_1G70640 and ATTanz_1_2G14190 and ATTanz_1_2G29960 and ATTanz_1_3G30260 and ATTanz_1_3G46540 and ATTanz_1_4G14150 and AtCg00070 and AtCg00080 and AtCg00220 and AtCg00270 and AtCg00300 and AtCg00550 and AtCg00560 and AtCg00570 and AtCg00580 and AtCg00690 and AtCg00700

3831. photosystem II, EC 1.10.3.9
   2 H2O, water [chloroplast] + 4 H+, proton [chloroplast] + 4 Photon [chloroplast] + 2 Plastoquinone-9 [chloroplast] + 0.00847227 prot_G00024 [chloroplast] + 0.00585607 prot_G00137 [chloroplast] + 0.00852701 prot_G00232 [chloroplast] + 0.0043989 prot_G00284 [chloroplast] + 0.00411388 prot_G00503 [chloroplast] + 0.00354605 prot_G00579 [chloroplast] + 0.0105973 prot_G00800 [chloroplast] + 0.00334461 prot_G00816 [chloroplast] + 0.00747528 prot_G01199 [chloroplast] + 0.0118793 prot_G01589 [chloroplast] + 0.0170967 prot_G01639 [chloroplast] + 0.0266649 prot_G01698 [chloroplast] + 0.0033811 prot_G01740 [chloroplast] + 0.0144323 prot_P56761 [chloroplast] + 0.00342562 prot_P56779 [chloroplast] + 0.00150243 prot_P56781 [chloroplast] + 0.0025454 prot_P56782 [chloroplast] + 0.00239724 prot_P56790 [chloroplast] + 0.00163125 prot_P60129 [chloroplast] + 0.00139477 prot_P61839 [chloroplast] + 0.00161446 prot_P62095 [chloroplast] + 0.00152104 prot_P62100 [chloroplast] + 0.00138054 prot_P62109 [chloroplast] + 0.00172321 prot_P62113 [chloroplast] => O2, oxygen [chloroplast] + 4 H+, proton [thylakoidLumen] + 2 Plastoquinol-9 [chloroplast]
   Genes: ATTanz_1_CG10300 and ATTanz_1_CG10540 and ATTanz_1_CG10930 and ATTanz_1_CG11160 and ATTanz_1_1G15490 and ATTanz_1_1G42390 and ATTanz_1_1G59910 and ATTanz_1_1G70640 and ATTanz_1_2G14190 and ATTanz_1_2G29960 and ATTanz_1_3G30260 and ATTanz_1_3G46540 and ATTanz_1_4G14150 and AtCg00070 and AtCg00080 and AtCg00220 and AtCg00270 and AtCg00300 and AtCg00550 and AtCg00560 and AtCg00570 and AtCg00580 and AtCg00690 and AtCg00700

3832. photosystem II, EC 1.10.3.9
   2 H2O, water [chloroplast] + 4 H+, proton [chloroplast] + 4 Photon [chloroplast] + 2 Plastoquinone-9 [chloroplast] + 0.00847227 prot_G00024 [chloroplast] + 0.00585607 prot_G00137 [chloroplast] + 0.00852701 prot_G00232 [chloroplast] + 0.0043989 prot_G00284 [chloroplast] + 0.00411388 prot_G00503 [chloroplast] + 0.00354605 prot_G00579 [chloroplast] + 0.0105973 prot_G00800 [chloroplast] + 0.00334461 prot_G00816 [chloroplast] + 0.00747528 prot_G01199 [chloroplast] + 0.0162694 prot_G01576 [chloroplast] + 0.0118793 prot_G01589 [chloroplast] + 0.0266649 prot_G01698 [chloroplast] + 0.0033811 prot_G01765 [chloroplast] + 0.0144323 prot_P56761 [chloroplast] + 0.00342562 prot_P56779 [chloroplast] + 0.00150243 prot_P56781 [chloroplast] + 0.0025454 prot_P56782 [chloroplast] + 0.00239724 prot_P56790 [chloroplast] + 0.00163125 prot_P60129 [chloroplast] + 0.00139477 prot_P61839 [chloroplast] + 0.00161446 prot_P62095 [chloroplast] + 0.00152104 prot_P62100 [chloroplast] + 0.00138054 prot_P62109 [chloroplast] + 0.00172321 prot_P62113 [chloroplast] => O2, oxygen [chloroplast] + 4 H+, proton [thylakoidLumen] + 2 Plastoquinol-9 [chloroplast]
   Genes: ATTanz_1_CG10300 and ATTanz_1_CG10540 and ATTanz_1_CG10730 and ATTanz_1_CG11360 and ATTanz_1_1G15490 and ATTanz_1_1G42390 and ATTanz_1_1G59910 and ATTanz_1_1G70640 and ATTanz_1_2G14190 and ATTanz_1_2G29960 and ATTanz_1_3G30260 and ATTanz_1_3G46540 and ATTanz_1_4G14150 and AtCg00070 and AtCg00080 and AtCg00220 and AtCg00270 and AtCg00300 and AtCg00550 and AtCg00560 and AtCg00570 and AtCg00580 and AtCg00690 and AtCg00700

3833. photosystem II, EC 1.10.3.9
   2 H2O, water [chloroplast] + 4 H+, proton [chloroplast] + 4 Photon [chloroplast] + 2 Plastoquinone-9 [chloroplast] + 0.00847227 prot_G00024 [chloroplast] + 0.00585607 prot_G00137 [chloroplast] + 0.00852701 prot_G00232 [chloroplast] + 0.0043989 prot_G00284 [chloroplast] + 0.00411388 prot_G00503 [chloroplast] + 0.00354605 prot_G00579 [chloroplast] + 0.0105973 prot_G00800 [chloroplast] + 0.00334461 prot_G00816 [chloroplast] + 0.00747528 prot_G01199 [chloroplast] + 0.0118793 prot_G01706 [chloroplast] + 0.0170967 prot_G01717 [chloroplast] + 0.0033811 prot_G01740 [chloroplast] + 0.014829 prot_G01779 [chloroplast] + 0.0144323 prot_P56761 [chloroplast] + 0.00342562 prot_P56779 [chloroplast] + 0.00150243 prot_P56781 [chloroplast] + 0.0025454 prot_P56782 [chloroplast] + 0.00239724 prot_P56790 [chloroplast] + 0.00163125 prot_P60129 [chloroplast] + 0.00139477 prot_P61839 [chloroplast] + 0.00161446 prot_P62095 [chloroplast] + 0.00152104 prot_P62100 [chloroplast] + 0.00138054 prot_P62109 [chloroplast] + 0.00172321 prot_P62113 [chloroplast] => O2, oxygen [chloroplast] + 4 H+, proton [thylakoidLumen] + 2 Plastoquinol-9 [chloroplast]
   Genes: ATTanz_1_CG10190 and ATTanz_1_CG10430 and ATTanz_1_CG11150 and ATTanz_1_CG11160 and ATTanz_1_1G15490 and ATTanz_1_1G42390 and ATTanz_1_1G59910 and ATTanz_1_1G70640 and ATTanz_1_2G14190 and ATTanz_1_2G29960 and ATTanz_1_3G30260 and ATTanz_1_3G46540 and ATTanz_1_4G14150 and AtCg00070 and AtCg00080 and AtCg00220 and AtCg00270 and AtCg00300 and AtCg00550 and AtCg00560 and AtCg00570 and AtCg00580 and AtCg00690 and AtCg00700

3834. photosystem II, EC 1.10.3.9
   2 H2O, water [chloroplast] + 4 H+, proton [chloroplast] + 4 Photon [chloroplast] + 2 Plastoquinone-9 [chloroplast] + 0.00847227 prot_G00024 [chloroplast] + 0.00585607 prot_G00137 [chloroplast] + 0.00852701 prot_G00232 [chloroplast] + 0.0043989 prot_G00284 [chloroplast] + 0.00411388 prot_G00503 [chloroplast] + 0.00354605 prot_G00579 [chloroplast] + 0.00334461 prot_G00816 [chloroplast] + 0.00721216 prot_G01079 [chloroplast] + 0.0106338 prot_G01365 [chloroplast] + 0.0118793 prot_G01589 [chloroplast] + 0.0170967 prot_G01639 [chloroplast] + 0.0033811 prot_G01684 [chloroplast] + 0.0266649 prot_G01698 [chloroplast] + 0.0144323 prot_P56761 [chloroplast] + 0.00342562 prot_P56779 [chloroplast] + 0.00150243 prot_P56781 [chloroplast] + 0.0025454 prot_P56782 [chloroplast] + 0.00239724 prot_P56790 [chloroplast] + 0.00163125 prot_P60129 [chloroplast] + 0.00139477 prot_P61839 [chloroplast] + 0.00161446 prot_P62095 [chloroplast] + 0.00152104 prot_P62100 [chloroplast] + 0.00138054 prot_P62109 [chloroplast] + 0.00172321 prot_P62113 [chloroplast] => O2, oxygen [chloroplast] + 4 H+, proton [thylakoidLumen] + 2 Plastoquinol-9 [chloroplast]
   Genes: ATTanz_1_CG10300 and ATTanz_1_CG10540 and ATTanz_1_CG10930 and ATTanz_1_CG11570 and ATTanz_1_1G15490 and ATTanz_1_1G42390 and ATTanz_1_1G59910 and ATTanz_1_1G70640 and ATTanz_1_2G14190 and ATTanz_1_2G29960 and ATTanz_1_3G30260 and ATTanz_1_4G28350 and ATTanz_1_5G66040 and AtCg00070 and AtCg00080 and AtCg00220 and AtCg00270 and AtCg00300 and AtCg00550 and AtCg00560 and AtCg00570 and AtCg00580 and AtCg00690 and AtCg00700

3835. photosystem II, EC 1.10.3.9
   2 H2O, water [chloroplast] + 4 H+, proton [chloroplast] + 4 Photon [chloroplast] + 2 Plastoquinone-9 [chloroplast] + 0.00847227 prot_G00024 [chloroplast] + 0.00585607 prot_G00137 [chloroplast] + 0.00852701 prot_G00232 [chloroplast] + 0.0043989 prot_G00284 [chloroplast] + 0.00411388 prot_G00503 [chloroplast] + 0.00354605 prot_G00579 [chloroplast] + 0.0105973 prot_G00800 [chloroplast] + 0.00334461 prot_G00816 [chloroplast] + 0.00747528 prot_G01199 [chloroplast] + 0.0118793 prot_G01575 [chloroplast] + 0.0033811 prot_G01636 [chloroplast] + 0.0167511 prot_G01767 [chloroplast] + 0.014829 prot_G01779 [chloroplast] + 0.0144323 prot_P56761 [chloroplast] + 0.00342562 prot_P56779 [chloroplast] + 0.00150243 prot_P56781 [chloroplast] + 0.0025454 prot_P56782 [chloroplast] + 0.00239724 prot_P56790 [chloroplast] + 0.00163125 prot_P60129 [chloroplast] + 0.00139477 prot_P61839 [chloroplast] + 0.00161446 prot_P62095 [chloroplast] + 0.00152104 prot_P62100 [chloroplast] + 0.00138054 prot_P62109 [chloroplast] + 0.00172321 prot_P62113 [chloroplast] => O2, oxygen [chloroplast] + 4 H+, proton [thylakoidLumen] + 2 Plastoquinol-9 [chloroplast]
   Genes: ATTanz_1_CG10110 and ATTanz_1_CG10430 and ATTanz_1_CG11040 and ATTanz_1_CG11350 and ATTanz_1_1G15490 and ATTanz_1_1G42390 and ATTanz_1_1G59910 and ATTanz_1_1G70640 and ATTanz_1_2G14190 and ATTanz_1_2G29960 and ATTanz_1_3G30260 and ATTanz_1_3G46540 and ATTanz_1_4G14150 and AtCg00070 and AtCg00080 and AtCg00220 and AtCg00270 and AtCg00300 and AtCg00550 and AtCg00560 and AtCg00570 and AtCg00580 and AtCg00690 and AtCg00700

3836. photosystem II, EC 1.10.3.9
   2 H2O, water [chloroplast] + 4 H+, proton [chloroplast] + 4 Photon [chloroplast] + 2 Plastoquinone-9 [chloroplast] + 0.00847227 prot_G00024 [chloroplast] + 0.00585607 prot_G00137 [chloroplast] + 0.00852701 prot_G00232 [chloroplast] + 0.0043989 prot_G00284 [chloroplast] + 0.00411388 prot_G00503 [chloroplast] + 0.00354605 prot_G00579 [chloroplast] + 0.0105973 prot_G00800 [chloroplast] + 0.00334461 prot_G00816 [chloroplast] + 0.00747528 prot_G01199 [chloroplast] + 0.0118793 prot_G01575 [chloroplast] + 0.0170967 prot_G01601 [chloroplast] + 0.0033811 prot_G01765 [chloroplast] + 0.014829 prot_G01779 [chloroplast] + 0.0144323 prot_P56761 [chloroplast] + 0.00342562 prot_P56779 [chloroplast] + 0.00150243 prot_P56781 [chloroplast] + 0.0025454 prot_P56782 [chloroplast] + 0.00239724 prot_P56790 [chloroplast] + 0.00163125 prot_P60129 [chloroplast] + 0.00139477 prot_P61839 [chloroplast] + 0.00161446 prot_P62095 [chloroplast] + 0.00152104 prot_P62100 [chloroplast] + 0.00138054 prot_P62109 [chloroplast] + 0.00172321 prot_P62113 [chloroplast] => O2, oxygen [chloroplast] + 4 H+, proton [thylakoidLumen] + 2 Plastoquinol-9 [chloroplast]
   Genes: ATTanz_1_CG10110 and ATTanz_1_CG10430 and ATTanz_1_CG11030 and ATTanz_1_CG11360 and ATTanz_1_1G15490 and ATTanz_1_1G42390 and ATTanz_1_1G59910 and ATTanz_1_1G70640 and ATTanz_1_2G14190 and ATTanz_1_2G29960 and ATTanz_1_3G30260 and ATTanz_1_3G46540 and ATTanz_1_4G14150 and AtCg00070 and AtCg00080 and AtCg00220 and AtCg00270 and AtCg00300 and AtCg00550 and AtCg00560 and AtCg00570 and AtCg00580 and AtCg00690 and AtCg00700

3837. photosystem II, EC 1.10.3.9
   2 H2O, water [chloroplast] + 4 H+, proton [chloroplast] + 4 Photon [chloroplast] + 2 Plastoquinone-9 [chloroplast] + 0.00847227 prot_G00024 [chloroplast] + 0.00585607 prot_G00137 [chloroplast] + 0.00852701 prot_G00232 [chloroplast] + 0.0043989 prot_G00284 [chloroplast] + 0.00411388 prot_G00503 [chloroplast] + 0.00354605 prot_G00579 [chloroplast] + 0.0105973 prot_G00800 [chloroplast] + 0.00334461 prot_G00816 [chloroplast] + 0.00747528 prot_G01199 [chloroplast] + 0.0033811 prot_G01568 [chloroplast] + 0.0118793 prot_G01575 [chloroplast] + 0.0170967 prot_G01731 [chloroplast] + 0.014829 prot_G01779 [chloroplast] + 0.0144323 prot_P56761 [chloroplast] + 0.00342562 prot_P56779 [chloroplast] + 0.00150243 prot_P56781 [chloroplast] + 0.0025454 prot_P56782 [chloroplast] + 0.00239724 prot_P56790 [chloroplast] + 0.00163125 prot_P60129 [chloroplast] + 0.00139477 prot_P61839 [chloroplast] + 0.00161446 prot_P62095 [chloroplast] + 0.00152104 prot_P62100 [chloroplast] + 0.00138054 prot_P62109 [chloroplast] + 0.00172321 prot_P62113 [chloroplast] => O2, oxygen [chloroplast] + 4 H+, proton [thylakoidLumen] + 2 Plastoquinol-9 [chloroplast]
   Genes: ATTanz_1_CG10110 and ATTanz_1_CG10430 and ATTanz_1_CG10940 and ATTanz_1_CG11450 and ATTanz_1_1G15490 and ATTanz_1_1G42390 and ATTanz_1_1G59910 and ATTanz_1_1G70640 and ATTanz_1_2G14190 and ATTanz_1_2G29960 and ATTanz_1_3G30260 and ATTanz_1_3G46540 and ATTanz_1_4G14150 and AtCg00070 and AtCg00080 and AtCg00220 and AtCg00270 and AtCg00300 and AtCg00550 and AtCg00560 and AtCg00570 and AtCg00580 and AtCg00690 and AtCg00700

3838. photosystem II, EC 1.10.3.9
   2 H2O, water [chloroplast] + 4 H+, proton [chloroplast] + 4 Photon [chloroplast] + 2 Plastoquinone-9 [chloroplast] + 0.00847227 prot_G00024 [chloroplast] + 0.00585607 prot_G00137 [chloroplast] + 0.00852701 prot_G00232 [chloroplast] + 0.0043989 prot_G00284 [chloroplast] + 0.00411388 prot_G00503 [chloroplast] + 0.00354605 prot_G00579 [chloroplast] + 0.0105973 prot_G00800 [chloroplast] + 0.00334461 prot_G00816 [chloroplast] + 0.00747528 prot_G01199 [chloroplast] + 0.0118793 prot_G01575 [chloroplast] + 0.0170967 prot_G01639 [chloroplast] + 0.0033811 prot_G01722 [chloroplast] + 0.014829 prot_G01779 [chloroplast] + 0.0144323 prot_P56761 [chloroplast] + 0.00342562 prot_P56779 [chloroplast] + 0.00150243 prot_P56781 [chloroplast] + 0.0025454 prot_P56782 [chloroplast] + 0.00239724 prot_P56790 [chloroplast] + 0.00163125 prot_P60129 [chloroplast] + 0.00139477 prot_P61839 [chloroplast] + 0.00161446 prot_P62095 [chloroplast] + 0.00152104 prot_P62100 [chloroplast] + 0.00138054 prot_P62109 [chloroplast] + 0.00172321 prot_P62113 [chloroplast] => O2, oxygen [chloroplast] + 4 H+, proton [thylakoidLumen] + 2 Plastoquinol-9 [chloroplast]
   Genes: ATTanz_1_CG10110 and ATTanz_1_CG10430 and ATTanz_1_CG10930 and ATTanz_1_CG11460 and ATTanz_1_1G15490 and ATTanz_1_1G42390 and ATTanz_1_1G59910 and ATTanz_1_1G70640 and ATTanz_1_2G14190 and ATTanz_1_2G29960 and ATTanz_1_3G30260 and ATTanz_1_3G46540 and ATTanz_1_4G14150 and AtCg00070 and AtCg00080 and AtCg00220 and AtCg00270 and AtCg00300 and AtCg00550 and AtCg00560 and AtCg00570 and AtCg00580 and AtCg00690 and AtCg00700

3839. photosystem II, EC 1.10.3.9
   2 H2O, water [chloroplast] + 4 H+, proton [chloroplast] + 4 Photon [chloroplast] + 2 Plastoquinone-9 [chloroplast] + 0.00847227 prot_G00024 [chloroplast] + 0.00585607 prot_G00137 [chloroplast] + 0.00852701 prot_G00232 [chloroplast] + 0.0043989 prot_G00284 [chloroplast] + 0.00411388 prot_G00503 [chloroplast] + 0.00354605 prot_G00579 [chloroplast] + 0.0105973 prot_G00800 [chloroplast] + 0.00334461 prot_G00816 [chloroplast] + 0.00747528 prot_G01199 [chloroplast] + 0.0162694 prot_G01576 [chloroplast] + 0.0033811 prot_G01684 [chloroplast] + 0.0266649 prot_G01696 [chloroplast] + 0.0118793 prot_G01726 [chloroplast] + 0.0144323 prot_P56761 [chloroplast] + 0.00342562 prot_P56779 [chloroplast] + 0.00150243 prot_P56781 [chloroplast] + 0.0025454 prot_P56782 [chloroplast] + 0.00239724 prot_P56790 [chloroplast] + 0.00163125 prot_P60129 [chloroplast] + 0.00139477 prot_P61839 [chloroplast] + 0.00161446 prot_P62095 [chloroplast] + 0.00152104 prot_P62100 [chloroplast] + 0.00138054 prot_P62109 [chloroplast] + 0.00172321 prot_P62113 [chloroplast] => O2, oxygen [chloroplast] + 4 H+, proton [thylakoidLumen] + 2 Plastoquinol-9 [chloroplast]
   Genes: ATTanz_1_CG10040 and ATTanz_1_CG10590 and ATTanz_1_CG10730 and ATTanz_1_CG11570 and ATTanz_1_1G15490 and ATTanz_1_1G42390 and ATTanz_1_1G59910 and ATTanz_1_1G70640 and ATTanz_1_2G14190 and ATTanz_1_2G29960 and ATTanz_1_3G30260 and ATTanz_1_3G46540 and ATTanz_1_4G14150 and AtCg00070 and AtCg00080 and AtCg00220 and AtCg00270 and AtCg00300 and AtCg00550 and AtCg00560 and AtCg00570 and AtCg00580 and AtCg00690 and AtCg00700

3840. photosystem II, EC 1.10.3.9
   2 H2O, water [chloroplast] + 4 H+, proton [chloroplast] + 4 Photon [chloroplast] + 2 Plastoquinone-9 [chloroplast] + 0.00847227 prot_G00024 [chloroplast] + 0.00585607 prot_G00137 [chloroplast] + 0.00852701 prot_G00232 [chloroplast] + 0.0043989 prot_G00284 [chloroplast] + 0.00411388 prot_G00503 [chloroplast] + 0.00354605 prot_G00579 [chloroplast] + 0.0105973 prot_G00800 [chloroplast] + 0.00334461 prot_G00816 [chloroplast] + 0.00747528 prot_G01199 [chloroplast] + 0.0266649 prot_G01619 [chloroplast] + 0.0033811 prot_G01636 [chloroplast] + 0.0118793 prot_G01726 [chloroplast] + 0.0167511 prot_G01767 [chloroplast] + 0.0144323 prot_P56761 [chloroplast] + 0.00342562 prot_P56779 [chloroplast] + 0.00150243 prot_P56781 [chloroplast] + 0.0025454 prot_P56782 [chloroplast] + 0.00239724 prot_P56790 [chloroplast] + 0.00163125 prot_P60129 [chloroplast] + 0.00139477 prot_P61839 [chloroplast] + 0.00161446 prot_P62095 [chloroplast] + 0.00152104 prot_P62100 [chloroplast] + 0.00138054 prot_P62109 [chloroplast] + 0.00172321 prot_P62113 [chloroplast] => O2, oxygen [chloroplast] + 4 H+, proton [thylakoidLumen] + 2 Plastoquinol-9 [chloroplast]
   Genes: ATTanz_1_CG10040 and ATTanz_1_CG10500 and ATTanz_1_CG11040 and ATTanz_1_CG11350 and ATTanz_1_1G15490 and ATTanz_1_1G42390 and ATTanz_1_1G59910 and ATTanz_1_1G70640 and ATTanz_1_2G14190 and ATTanz_1_2G29960 and ATTanz_1_3G30260 and ATTanz_1_3G46540 and ATTanz_1_4G14150 and AtCg00070 and AtCg00080 and AtCg00220 and AtCg00270 and AtCg00300 and AtCg00550 and AtCg00560 and AtCg00570 and AtCg00580 and AtCg00690 and AtCg00700

3841. photosystem II, EC 1.10.3.9
   2 H2O, water [chloroplast] + 4 H+, proton [chloroplast] + 4 Photon [chloroplast] + 2 Plastoquinone-9 [chloroplast] + 0.00847227 prot_G00024 [chloroplast] + 0.00585607 prot_G00137 [chloroplast] + 0.00852701 prot_G00232 [chloroplast] + 0.0043989 prot_G00284 [chloroplast] + 0.00411388 prot_G00503 [chloroplast] + 0.00354605 prot_G00579 [chloroplast] + 0.0105973 prot_G00800 [chloroplast] + 0.00334461 prot_G00816 [chloroplast] + 0.00747528 prot_G01199 [chloroplast] + 0.0170967 prot_G01601 [chloroplast] + 0.0266649 prot_G01619 [chloroplast] + 0.0118793 prot_G01726 [chloroplast] + 0.0033811 prot_G01765 [chloroplast] + 0.0144323 prot_P56761 [chloroplast] + 0.00342562 prot_P56779 [chloroplast] + 0.00150243 prot_P56781 [chloroplast] + 0.0025454 prot_P56782 [chloroplast] + 0.00239724 prot_P56790 [chloroplast] + 0.00163125 prot_P60129 [chloroplast] + 0.00139477 prot_P61839 [chloroplast] + 0.00161446 prot_P62095 [chloroplast] + 0.00152104 prot_P62100 [chloroplast] + 0.00138054 prot_P62109 [chloroplast] + 0.00172321 prot_P62113 [chloroplast] => O2, oxygen [chloroplast] + 4 H+, proton [thylakoidLumen] + 2 Plastoquinol-9 [chloroplast]
   Genes: ATTanz_1_CG10040 and ATTanz_1_CG10500 and ATTanz_1_CG11030 and ATTanz_1_CG11360 and ATTanz_1_1G15490 and ATTanz_1_1G42390 and ATTanz_1_1G59910 and ATTanz_1_1G70640 and ATTanz_1_2G14190 and ATTanz_1_2G29960 and ATTanz_1_3G30260 and ATTanz_1_3G46540 and ATTanz_1_4G14150 and AtCg00070 and AtCg00080 and AtCg00220 and AtCg00270 and AtCg00300 and AtCg00550 and AtCg00560 and AtCg00570 and AtCg00580 and AtCg00690 and AtCg00700

3842. photosystem II, EC 1.10.3.9
   2 H2O, water [chloroplast] + 4 H+, proton [chloroplast] + 4 Photon [chloroplast] + 2 Plastoquinone-9 [chloroplast] + 0.00847227 prot_G00024 [chloroplast] + 0.00585607 prot_G00137 [chloroplast] + 0.00852701 prot_G00232 [chloroplast] + 0.0043989 prot_G00284 [chloroplast] + 0.00411388 prot_G00503 [chloroplast] + 0.00354605 prot_G00579 [chloroplast] + 0.0105973 prot_G00800 [chloroplast] + 0.00334461 prot_G00816 [chloroplast] + 0.00747528 prot_G01199 [chloroplast] + 0.0033811 prot_G01568 [chloroplast] + 0.0266649 prot_G01619 [chloroplast] + 0.0118793 prot_G01726 [chloroplast] + 0.0170967 prot_G01731 [chloroplast] + 0.0144323 prot_P56761 [chloroplast] + 0.00342562 prot_P56779 [chloroplast] + 0.00150243 prot_P56781 [chloroplast] + 0.0025454 prot_P56782 [chloroplast] + 0.00239724 prot_P56790 [chloroplast] + 0.00163125 prot_P60129 [chloroplast] + 0.00139477 prot_P61839 [chloroplast] + 0.00161446 prot_P62095 [chloroplast] + 0.00152104 prot_P62100 [chloroplast] + 0.00138054 prot_P62109 [chloroplast] + 0.00172321 prot_P62113 [chloroplast] => O2, oxygen [chloroplast] + 4 H+, proton [thylakoidLumen] + 2 Plastoquinol-9 [chloroplast]
   Genes: ATTanz_1_CG10040 and ATTanz_1_CG10500 and ATTanz_1_CG10940 and ATTanz_1_CG11450 and ATTanz_1_1G15490 and ATTanz_1_1G42390 and ATTanz_1_1G59910 and ATTanz_1_1G70640 and ATTanz_1_2G14190 and ATTanz_1_2G29960 and ATTanz_1_3G30260 and ATTanz_1_3G46540 and ATTanz_1_4G14150 and AtCg00070 and AtCg00080 and AtCg00220 and AtCg00270 and AtCg00300 and AtCg00550 and AtCg00560 and AtCg00570 and AtCg00580 and AtCg00690 and AtCg00700

3843. photosystem II, EC 1.10.3.9
   2 H2O, water [chloroplast] + 4 H+, proton [chloroplast] + 4 Photon [chloroplast] + 2 Plastoquinone-9 [chloroplast] + 0.00847227 prot_G00024 [chloroplast] + 0.00585607 prot_G00137 [chloroplast] + 0.00852701 prot_G00232 [chloroplast] + 0.0043989 prot_G00284 [chloroplast] + 0.00411388 prot_G00503 [chloroplast] + 0.00354605 prot_G00579 [chloroplast] + 0.0105973 prot_G00800 [chloroplast] + 0.00334461 prot_G00816 [chloroplast] + 0.00747528 prot_G01199 [chloroplast] + 0.0266649 prot_G01619 [chloroplast] + 0.0170967 prot_G01639 [chloroplast] + 0.0033811 prot_G01722 [chloroplast] + 0.0118793 prot_G01726 [chloroplast] + 0.0144323 prot_P56761 [chloroplast] + 0.00342562 prot_P56779 [chloroplast] + 0.00150243 prot_P56781 [chloroplast] + 0.0025454 prot_P56782 [chloroplast] + 0.00239724 prot_P56790 [chloroplast] + 0.00163125 prot_P60129 [chloroplast] + 0.00139477 prot_P61839 [chloroplast] + 0.00161446 prot_P62095 [chloroplast] + 0.00152104 prot_P62100 [chloroplast] + 0.00138054 prot_P62109 [chloroplast] + 0.00172321 prot_P62113 [chloroplast] => O2, oxygen [chloroplast] + 4 H+, proton [thylakoidLumen] + 2 Plastoquinol-9 [chloroplast]
   Genes: ATTanz_1_CG10040 and ATTanz_1_CG10500 and ATTanz_1_CG10930 and ATTanz_1_CG11460 and ATTanz_1_1G15490 and ATTanz_1_1G42390 and ATTanz_1_1G59910 and ATTanz_1_1G70640 and ATTanz_1_2G14190 and ATTanz_1_2G29960 and ATTanz_1_3G30260 and ATTanz_1_3G46540 and ATTanz_1_4G14150 and AtCg00070 and AtCg00080 and AtCg00220 and AtCg00270 and AtCg00300 and AtCg00550 and AtCg00560 and AtCg00570 and AtCg00580 and AtCg00690 and AtCg00700

3844. photosystem II, EC 1.10.3.9
   2 H2O, water [chloroplast] + 4 H+, proton [chloroplast] + 4 Photon [chloroplast] + 2 Plastoquinone-9 [chloroplast] + 0.00847227 prot_G00024 [chloroplast] + 0.00585607 prot_G00137 [chloroplast] + 0.00852701 prot_G00232 [chloroplast] + 0.0043989 prot_G00284 [chloroplast] + 0.00411388 prot_G00503 [chloroplast] + 0.00354605 prot_G00579 [chloroplast] + 0.0105973 prot_G00800 [chloroplast] + 0.00334461 prot_G00816 [chloroplast] + 0.00747528 prot_G01199 [chloroplast] + 0.0033811 prot_G01568 [chloroplast] + 0.0106965 prot_G01588 [chloroplast] + 0.0170967 prot_G01601 [chloroplast] + 0.0266649 prot_G01696 [chloroplast] + 0.0144323 prot_P56761 [chloroplast] + 0.00342562 prot_P56779 [chloroplast] + 0.00150243 prot_P56781 [chloroplast] + 0.0025454 prot_P56782 [chloroplast] + 0.00239724 prot_P56790 [chloroplast] + 0.00163125 prot_P60129 [chloroplast] + 0.00139477 prot_P61839 [chloroplast] + 0.00161446 prot_P62095 [chloroplast] + 0.00152104 prot_P62100 [chloroplast] + 0.00138054 prot_P62109 [chloroplast] + 0.00172321 prot_P62113 [chloroplast] => O2, oxygen [chloroplast] + 4 H+, proton [thylakoidLumen] + 2 Plastoquinol-9 [chloroplast]
   Genes: ATTanz_1_CG10360 and ATTanz_1_CG10590 and ATTanz_1_CG10940 and ATTanz_1_CG11030 and ATTanz_1_1G15490 and ATTanz_1_1G42390 and ATTanz_1_1G59910 and ATTanz_1_1G70640 and ATTanz_1_2G14190 and ATTanz_1_2G29960 and ATTanz_1_3G30260 and ATTanz_1_3G46540 and ATTanz_1_4G14150 and AtCg00070 and AtCg00080 and AtCg00220 and AtCg00270 and AtCg00300 and AtCg00550 and AtCg00560 and AtCg00570 and AtCg00580 and AtCg00690 and AtCg00700

3845. photosystem II, EC 1.10.3.9
   2 H2O, water [chloroplast] + 4 H+, proton [chloroplast] + 4 Photon [chloroplast] + 2 Plastoquinone-9 [chloroplast] + 0.00847227 prot_G00024 [chloroplast] + 0.00585607 prot_G00137 [chloroplast] + 0.00852701 prot_G00232 [chloroplast] + 0.0043989 prot_G00284 [chloroplast] + 0.00411388 prot_G00503 [chloroplast] + 0.00354605 prot_G00579 [chloroplast] + 0.00334461 prot_G00816 [chloroplast] + 0.00721216 prot_G01079 [chloroplast] + 0.0106338 prot_G01365 [chloroplast] + 0.0266649 prot_G01698 [chloroplast] + 0.0170967 prot_G01717 [chloroplast] + 0.0033811 prot_G01722 [chloroplast] + 0.0118793 prot_G01761 [chloroplast] + 0.0144323 prot_P56761 [chloroplast] + 0.00342562 prot_P56779 [chloroplast] + 0.00150243 prot_P56781 [chloroplast] + 0.0025454 prot_P56782 [chloroplast] + 0.00239724 prot_P56790 [chloroplast] + 0.00163125 prot_P60129 [chloroplast] + 0.00139477 prot_P61839 [chloroplast] + 0.00161446 prot_P62095 [chloroplast] + 0.00152104 prot_P62100 [chloroplast] + 0.00138054 prot_P62109 [chloroplast] + 0.00172321 prot_P62113 [chloroplast] => O2, oxygen [chloroplast] + 4 H+, proton [thylakoidLumen] + 2 Plastoquinol-9 [chloroplast]
   Genes: ATTanz_1_CG10540 and ATTanz_1_CG11150 and ATTanz_1_CG11460 and ATTanz_1_CG12230 and ATTanz_1_1G15490 and ATTanz_1_1G42390 and ATTanz_1_1G59910 and ATTanz_1_1G70640 and ATTanz_1_2G14190 and ATTanz_1_2G29960 and ATTanz_1_3G30260 and ATTanz_1_4G28350 and ATTanz_1_5G66040 and AtCg00070 and AtCg00080 and AtCg00220 and AtCg00270 and AtCg00300 and AtCg00550 and AtCg00560 and AtCg00570 and AtCg00580 and AtCg00690 and AtCg00700

3846. photosystem II, EC 1.10.3.9
   2 H2O, water [chloroplast] + 4 H+, proton [chloroplast] + 4 Photon [chloroplast] + 2 Plastoquinone-9 [chloroplast] + 0.00847227 prot_G00024 [chloroplast] + 0.00585607 prot_G00137 [chloroplast] + 0.00852701 prot_G00232 [chloroplast] + 0.0043989 prot_G00284 [chloroplast] + 0.00411388 prot_G00503 [chloroplast] + 0.00354605 prot_G00579 [chloroplast] + 0.00334461 prot_G00816 [chloroplast] + 0.00721216 prot_G01079 [chloroplast] + 0.0106338 prot_G01365 [chloroplast] + 0.0118793 prot_G01589 [chloroplast] + 0.0033811 prot_G01664 [chloroplast] + 0.0167511 prot_G01767 [chloroplast] + 0.014829 prot_G01779 [chloroplast] + 0.0144323 prot_P56761 [chloroplast] + 0.00342562 prot_P56779 [chloroplast] + 0.00150243 prot_P56781 [chloroplast] + 0.0025454 prot_P56782 [chloroplast] + 0.00239724 prot_P56790 [chloroplast] + 0.00163125 prot_P60129 [chloroplast] + 0.00139477 prot_P61839 [chloroplast] + 0.00161446 prot_P62095 [chloroplast] + 0.00152104 prot_P62100 [chloroplast] + 0.00138054 prot_P62109 [chloroplast] + 0.00172321 prot_P62113 [chloroplast] => O2, oxygen [chloroplast] + 4 H+, proton [thylakoidLumen] + 2 Plastoquinol-9 [chloroplast]
   Genes: ATTanz_1_CG10300 and ATTanz_1_CG10430 and ATTanz_1_CG11260 and ATTanz_1_CG11350 and ATTanz_1_1G15490 and ATTanz_1_1G42390 and ATTanz_1_1G59910 and ATTanz_1_1G70640 and ATTanz_1_2G14190 and ATTanz_1_2G29960 and ATTanz_1_3G30260 and ATTanz_1_4G28350 and ATTanz_1_5G66040 and AtCg00070 and AtCg00080 and AtCg00220 and AtCg00270 and AtCg00300 and AtCg00550 and AtCg00560 and AtCg00570 and AtCg00580 and AtCg00690 and AtCg00700

3847. photosystem II, EC 1.10.3.9
   2 H2O, water [chloroplast] + 4 H+, proton [chloroplast] + 4 Photon [chloroplast] + 2 Plastoquinone-9 [chloroplast] + 0.00847227 prot_G00024 [chloroplast] + 0.00585607 prot_G00137 [chloroplast] + 0.00852701 prot_G00232 [chloroplast] + 0.0043989 prot_G00284 [chloroplast] + 0.00411388 prot_G00503 [chloroplast] + 0.00354605 prot_G00579 [chloroplast] + 0.0105973 prot_G00800 [chloroplast] + 0.00334461 prot_G00816 [chloroplast] + 0.00747528 prot_G01199 [chloroplast] + 0.0106965 prot_G01588 [chloroplast] + 0.0033811 prot_G01636 [chloroplast] + 0.0170967 prot_G01639 [chloroplast] + 0.0266649 prot_G01696 [chloroplast] + 0.0144323 prot_P56761 [chloroplast] + 0.00342562 prot_P56779 [chloroplast] + 0.00150243 prot_P56781 [chloroplast] + 0.0025454 prot_P56782 [chloroplast] + 0.00239724 prot_P56790 [chloroplast] + 0.00163125 prot_P60129 [chloroplast] + 0.00139477 prot_P61839 [chloroplast] + 0.00161446 prot_P62095 [chloroplast] + 0.00152104 prot_P62100 [chloroplast] + 0.00138054 prot_P62109 [chloroplast] + 0.00172321 prot_P62113 [chloroplast] => O2, oxygen [chloroplast] + 4 H+, proton [thylakoidLumen] + 2 Plastoquinol-9 [chloroplast]
   Genes: ATTanz_1_CG10360 and ATTanz_1_CG10590 and ATTanz_1_CG10930 and ATTanz_1_CG11040 and ATTanz_1_1G15490 and ATTanz_1_1G42390 and ATTanz_1_1G59910 and ATTanz_1_1G70640 and ATTanz_1_2G14190 and ATTanz_1_2G29960 and ATTanz_1_3G30260 and ATTanz_1_3G46540 and ATTanz_1_4G14150 and AtCg00070 and AtCg00080 and AtCg00220 and AtCg00270 and AtCg00300 and AtCg00550 and AtCg00560 and AtCg00570 and AtCg00580 and AtCg00690 and AtCg00700

3848. photosystem II, EC 1.10.3.9
   2 H2O, water [chloroplast] + 4 H+, proton [chloroplast] + 4 Photon [chloroplast] + 2 Plastoquinone-9 [chloroplast] + 0.00847227 prot_G00024 [chloroplast] + 0.00585607 prot_G00137 [chloroplast] + 0.00852701 prot_G00232 [chloroplast] + 0.0043989 prot_G00284 [chloroplast] + 0.00411388 prot_G00503 [chloroplast] + 0.00354605 prot_G00579 [chloroplast] + 0.0105973 prot_G00800 [chloroplast] + 0.00334461 prot_G00816 [chloroplast] + 0.00747528 prot_G01199 [chloroplast] + 0.0118793 prot_G01589 [chloroplast] + 0.0033811 prot_G01636 [chloroplast] + 0.0170967 prot_G01717 [chloroplast] + 0.014829 prot_G01779 [chloroplast] + 0.0144323 prot_P56761 [chloroplast] + 0.00342562 prot_P56779 [chloroplast] + 0.00150243 prot_P56781 [chloroplast] + 0.0025454 prot_P56782 [chloroplast] + 0.00239724 prot_P56790 [chloroplast] + 0.00163125 prot_P60129 [chloroplast] + 0.00139477 prot_P61839 [chloroplast] + 0.00161446 prot_P62095 [chloroplast] + 0.00152104 prot_P62100 [chloroplast] + 0.00138054 prot_P62109 [chloroplast] + 0.00172321 prot_P62113 [chloroplast] => O2, oxygen [chloroplast] + 4 H+, proton [thylakoidLumen] + 2 Plastoquinol-9 [chloroplast]
   Genes: ATTanz_1_CG10300 and ATTanz_1_CG10430 and ATTanz_1_CG11040 and ATTanz_1_CG11150 and ATTanz_1_1G15490 and ATTanz_1_1G42390 and ATTanz_1_1G59910 and ATTanz_1_1G70640 and ATTanz_1_2G14190 and ATTanz_1_2G29960 and ATTanz_1_3G30260 and ATTanz_1_3G46540 and ATTanz_1_4G14150 and AtCg00070 and AtCg00080 and AtCg00220 and AtCg00270 and AtCg00300 and AtCg00550 and AtCg00560 and AtCg00570 and AtCg00580 and AtCg00690 and AtCg00700

3849. photosystem II, EC 1.10.3.9
   2 H2O, water [chloroplast] + 4 H+, proton [chloroplast] + 4 Photon [chloroplast] + 2 Plastoquinone-9 [chloroplast] + 0.00847227 prot_G00024 [chloroplast] + 0.00585607 prot_G00137 [chloroplast] + 0.00852701 prot_G00232 [chloroplast] + 0.0043989 prot_G00284 [chloroplast] + 0.00411388 prot_G00503 [chloroplast] + 0.00354605 prot_G00579 [chloroplast] + 0.0105973 prot_G00800 [chloroplast] + 0.00334461 prot_G00816 [chloroplast] + 0.00747528 prot_G01199 [chloroplast] + 0.0118793 prot_G01589 [chloroplast] + 0.0170967 prot_G01601 [chloroplast] + 0.0033811 prot_G01740 [chloroplast] + 0.014829 prot_G01779 [chloroplast] + 0.0144323 prot_P56761 [chloroplast] + 0.00342562 prot_P56779 [chloroplast] + 0.00150243 prot_P56781 [chloroplast] + 0.0025454 prot_P56782 [chloroplast] + 0.00239724 prot_P56790 [chloroplast] + 0.00163125 prot_P60129 [chloroplast] + 0.00139477 prot_P61839 [chloroplast] + 0.00161446 prot_P62095 [chloroplast] + 0.00152104 prot_P62100 [chloroplast] + 0.00138054 prot_P62109 [chloroplast] + 0.00172321 prot_P62113 [chloroplast] => O2, oxygen [chloroplast] + 4 H+, proton [thylakoidLumen] + 2 Plastoquinol-9 [chloroplast]
   Genes: ATTanz_1_CG10300 and ATTanz_1_CG10430 and ATTanz_1_CG11030 and ATTanz_1_CG11160 and ATTanz_1_1G15490 and ATTanz_1_1G42390 and ATTanz_1_1G59910 and ATTanz_1_1G70640 and ATTanz_1_2G14190 and ATTanz_1_2G29960 and ATTanz_1_3G30260 and ATTanz_1_3G46540 and ATTanz_1_4G14150 and AtCg00070 and AtCg00080 and AtCg00220 and AtCg00270 and AtCg00300 and AtCg00550 and AtCg00560 and AtCg00570 and AtCg00580 and AtCg00690 and AtCg00700

3850. photosystem II, EC 1.10.3.9
   2 H2O, water [chloroplast] + 4 H+, proton [chloroplast] + 4 Photon [chloroplast] + 2 Plastoquinone-9 [chloroplast] + 0.00847227 prot_G00024 [chloroplast] + 0.00585607 prot_G00137 [chloroplast] + 0.00852701 prot_G00232 [chloroplast] + 0.0043989 prot_G00284 [chloroplast] + 0.00411388 prot_G00503 [chloroplast] + 0.00354605 prot_G00579 [chloroplast] + 0.0105973 prot_G00800 [chloroplast] + 0.00334461 prot_G00816 [chloroplast] + 0.00747528 prot_G01199 [chloroplast] + 0.0033811 prot_G01568 [chloroplast] + 0.0118793 prot_G01589 [chloroplast] + 0.0170967 prot_G01673 [chloroplast] + 0.014829 prot_G01779 [chloroplast] + 0.0144323 prot_P56761 [chloroplast] + 0.00342562 prot_P56779 [chloroplast] + 0.00150243 prot_P56781 [chloroplast] + 0.0025454 prot_P56782 [chloroplast] + 0.00239724 prot_P56790 [chloroplast] + 0.00163125 prot_P60129 [chloroplast] + 0.00139477 prot_P61839 [chloroplast] + 0.00161446 prot_P62095 [chloroplast] + 0.00152104 prot_P62100 [chloroplast] + 0.00138054 prot_P62109 [chloroplast] + 0.00172321 prot_P62113 [chloroplast] => O2, oxygen [chloroplast] + 4 H+, proton [thylakoidLumen] + 2 Plastoquinol-9 [chloroplast]
   Genes: ATTanz_1_CG10300 and ATTanz_1_CG10430 and ATTanz_1_CG10940 and ATTanz_1_CG11250 and ATTanz_1_1G15490 and ATTanz_1_1G42390 and ATTanz_1_1G59910 and ATTanz_1_1G70640 and ATTanz_1_2G14190 and ATTanz_1_2G29960 and ATTanz_1_3G30260 and ATTanz_1_3G46540 and ATTanz_1_4G14150 and AtCg00070 and AtCg00080 and AtCg00220 and AtCg00270 and AtCg00300 and AtCg00550 and AtCg00560 and AtCg00570 and AtCg00580 and AtCg00690 and AtCg00700

3851. photosystem II, EC 1.10.3.9
   2 H2O, water [chloroplast] + 4 H+, proton [chloroplast] + 4 Photon [chloroplast] + 2 Plastoquinone-9 [chloroplast] + 0.00847227 prot_G00024 [chloroplast] + 0.00585607 prot_G00137 [chloroplast] + 0.00852701 prot_G00232 [chloroplast] + 0.0043989 prot_G00284 [chloroplast] + 0.00411388 prot_G00503 [chloroplast] + 0.00354605 prot_G00579 [chloroplast] + 0.0105973 prot_G00800 [chloroplast] + 0.00334461 prot_G00816 [chloroplast] + 0.00747528 prot_G01199 [chloroplast] + 0.0118793 prot_G01589 [chloroplast] + 0.0170967 prot_G01639 [chloroplast] + 0.0033811 prot_G01664 [chloroplast] + 0.014829 prot_G01779 [chloroplast] + 0.0144323 prot_P56761 [chloroplast] + 0.00342562 prot_P56779 [chloroplast] + 0.00150243 prot_P56781 [chloroplast] + 0.0025454 prot_P56782 [chloroplast] + 0.00239724 prot_P56790 [chloroplast] + 0.00163125 prot_P60129 [chloroplast] + 0.00139477 prot_P61839 [chloroplast] + 0.00161446 prot_P62095 [chloroplast] + 0.00152104 prot_P62100 [chloroplast] + 0.00138054 prot_P62109 [chloroplast] + 0.00172321 prot_P62113 [chloroplast] => O2, oxygen [chloroplast] + 4 H+, proton [thylakoidLumen] + 2 Plastoquinol-9 [chloroplast]
   Genes: ATTanz_1_CG10300 and ATTanz_1_CG10430 and ATTanz_1_CG10930 and ATTanz_1_CG11260 and ATTanz_1_1G15490 and ATTanz_1_1G42390 and ATTanz_1_1G59910 and ATTanz_1_1G70640 and ATTanz_1_2G14190 and ATTanz_1_2G29960 and ATTanz_1_3G30260 and ATTanz_1_3G46540 and ATTanz_1_4G14150 and AtCg00070 and AtCg00080 and AtCg00220 and AtCg00270 and AtCg00300 and AtCg00550 and AtCg00560 and AtCg00570 and AtCg00580 and AtCg00690 and AtCg00700

3852. photosystem II, EC 1.10.3.9
   2 H2O, water [chloroplast] + 4 H+, proton [chloroplast] + 4 Photon [chloroplast] + 2 Plastoquinone-9 [chloroplast] + 0.00847227 prot_G00024 [chloroplast] + 0.00585607 prot_G00137 [chloroplast] + 0.00852701 prot_G00232 [chloroplast] + 0.0043989 prot_G00284 [chloroplast] + 0.00411388 prot_G00503 [chloroplast] + 0.00354605 prot_G00579 [chloroplast] + 0.0105973 prot_G00800 [chloroplast] + 0.00334461 prot_G00816 [chloroplast] + 0.00747528 prot_G01199 [chloroplast] + 0.0162694 prot_G01576 [chloroplast] + 0.0118793 prot_G01589 [chloroplast] + 0.0033811 prot_G01722 [chloroplast] + 0.014829 prot_G01779 [chloroplast] + 0.0144323 prot_P56761 [chloroplast] + 0.00342562 prot_P56779 [chloroplast] + 0.00150243 prot_P56781 [chloroplast] + 0.0025454 prot_P56782 [chloroplast] + 0.00239724 prot_P56790 [chloroplast] + 0.00163125 prot_P60129 [chloroplast] + 0.00139477 prot_P61839 [chloroplast] + 0.00161446 prot_P62095 [chloroplast] + 0.00152104 prot_P62100 [chloroplast] + 0.00138054 prot_P62109 [chloroplast] + 0.00172321 prot_P62113 [chloroplast] => O2, oxygen [chloroplast] + 4 H+, proton [thylakoidLumen] + 2 Plastoquinol-9 [chloroplast]
   Genes: ATTanz_1_CG10300 and ATTanz_1_CG10430 and ATTanz_1_CG10730 and ATTanz_1_CG11460 and ATTanz_1_1G15490 and ATTanz_1_1G42390 and ATTanz_1_1G59910 and ATTanz_1_1G70640 and ATTanz_1_2G14190 and ATTanz_1_2G29960 and ATTanz_1_3G30260 and ATTanz_1_3G46540 and ATTanz_1_4G14150 and AtCg00070 and AtCg00080 and AtCg00220 and AtCg00270 and AtCg00300 and AtCg00550 and AtCg00560 and AtCg00570 and AtCg00580 and AtCg00690 and AtCg00700